One subsystem of GapfilledCSC031 (pnnl-predictive-phenomics/concerto), a genome-scale metabolic model of an organism or community that the file does not name: 37 reactions and 36 genes.
The model file names no subsystems; reactions are grouped by the subsystem or pathway that their identifiers have in BiGG, VMH, KEGG or MetaCyc, so a group may be only a fragment of its pathway.

- Calcium [cytosol] + H+ [periplasm] → Calcium [periplasm] + H+ [cytosol]. Calcium (Ca+2) transport out via proton antiport (periplasm), encoded by LFNDFJ_12875. MetaNetX MNXR96437.
- Calcium [cytosol] + Sodium [periplasm] ⇌ Calcium [periplasm] + Sodium [cytosol]. Calcium / sodium antiporter (1:1), no gene assigned. Rhea 29255, 29256; MetaNetX MNXR96460.
- Cadmium [periplasm] → Cadmium [cytosol]. Cadmium (+2) transport in via permease (no H+), no gene assigned. Rhea 28707, 28708; MetaNetX MNXR96499.
- ATP [cytosol] + Fe2+ [periplasm] + H2O [cytosol] → ADP [cytosol] + Fe2+ [cytosol] + H+ [cytosol] + Phosphate [cytosol]. Iron (II) transport via ABC system (periplasm), encoded by LFNDFJ_09440. MetaNetX MNXR99504.
- ATP [cytosol] + Fe(III)dicitrate [periplasm] + H2O [cytosol] → ADP [cytosol] + 2 Citrate [cytosol] + Iron (Fe3+) [cytosol] + H+ [cytosol] + Phosphate [cytosol]. Iron transport from ferric-dicitrate via ABC system (periplasm), encoded by LFNDFJ_10625 or (LFNDFJ_09185 and LFNDFJ_09190) or (LFNDFJ_09185 and LFNDFJ_09195) or (LFNDFJ_11015 and LFNDFJ_14090). MetaNetX MNXR99508.
- ATP [cytosol] + Iron (Fe3+) [periplasm] + H2O [cytosol] → ADP [cytosol] + Iron (Fe3+) [cytosol] + H+ [cytosol] + Phosphate [cytosol]. Iron (III) transport via ABC system (periplasm to cytoplasm) (EC 3.6.3.30), encoded by LFNDFJ_13260. Rhea 12332, 12333; MetaNetX MNXR99525.
- ATP [cytosol] + Fe-enterobactin [periplasm] + H2O [cytosol] → ADP [cytosol] + Fe-enterobactin [cytosol] + H+ [cytosol] + Phosphate [cytosol]. Fe-enterobactin transport via ABC system (periplasm) (EC 3.6.3.34), encoded by LFNDFJ_17310 and LFNDFJ_17315 and LFNDFJ_17320. MetaNetX MNXR99546.
- FADH2 + 2 Fe-enterobactin → 2 Enterochelin + FAD + 2 Fe2+ + 2 H+ in the cytosol. Fe-enterobactin reduction (Fe(III)-unloading), no gene assigned. MetaNetX MNXR99543.
- Enterochelin [periplasm] + H+ [periplasm] → Enterochelin [extracellular space] + H+ [cytosol]. Enterochelin transport (secretion periplasm), no gene assigned. MetaNetX MNXR99548.
- Hydrogen sulfide + 2 O2 → 2 H+ + Sulfate in the cytosol. Hydrogen sulfide oxidation, spontaneous (no gene). MetaNetX MNXR100493.
- ATP [cytosol] + H2O [cytosol] + Manganese [periplasm] → ADP [cytosol] + H+ [cytosol] + Manganese [cytosol] + Phosphate [cytosol]. Manganese Mn2 transport via ABC system periplasm (EC 3.6.3.35), encoded by LFNDFJ_09440 or (LFNDFJ_09425 and LFNDFJ_09440) or (LFNDFJ_09430 and LFNDFJ_18120). Rhea 17365, 17366; MetaNetX MNXR101680.
- 2 H+ [periplasm] + Sodium [cytosol] → 2 H+ [cytosol] + Sodium [periplasm]. Sodium proton antiporter (H:NA is 2) (periplasm), encoded by LFNDFJ_11385. Rhea 29251, 29252; MetaNetX MNXR101915.
- H+ [periplasm] + Sodium [cytosol] → H+ [cytosol] + Sodium [periplasm]. Sodium transport out via proton antiport (cytoplasm to periplasm), encoded by LFNDFJ_12875. Rhea 29419, 29420; MetaNetX MNXR101803.
- Ammonium [periplasm] ⇌ Ammonium [cytosol]. Ammonia reversible transport (periplasm), spontaneous (no gene). Rhea 28747, 28748; MetaNetX MNXR101950.
- ATP [cytosol] + H2O [cytosol] + Nickel [periplasm] → ADP [cytosol] + H+ [cytosol] + Nickel [cytosol] + Phosphate [cytosol]. Nickel transport via ABC system (uptake, periplasm) (EC 3.6.3.24), encoded by LFNDFJ_02380 or LFNDFJ_02950 or LFNDFJ_05945 or (LFNDFJ_00285 and LFNDFJ_02425 and LFNDFJ_13455) or (LFNDFJ_02380 and LFNDFJ_07835 and LFNDFJ_13455). Rhea 15557, 15558; MetaNetX MNXR101959.
- Nitrite [cytosol] + Nitrate [periplasm] → Nitrite [periplasm] + Nitrate [cytosol]. Nitrate transport in via nitrite antiport (periplasm), encoded by LFNDFJ_15855. Rhea 28743, 28744; MetaNetX MNXR101995.
- O2 [periplasm] ⇌ O2 [cytosol]. O2 transport via diffusion (periplasm), spontaneous (no gene). MetaNetX MNXR102090.
- ATP [cytosol] + H2O [cytosol] + Phosphate [periplasm] → ADP [cytosol] + H+ [cytosol] + 2 Phosphate [cytosol]. Phosphate transport via ABC system (uptake, periplasm) (EC 3.6.3.27), encoded by LFNDFJ_18410. Rhea 24440, 24441; MetaNetX MNXR102870.
- ATP [cytosol] + H2O [cytosol] + Salmochelin-S4-Fe-III [periplasm] → ADP [cytosol] + Phosphate [cytosol] + Salmochelin-S4-Fe-III [cytosol]. Salmochelin S4 Fe III transport via ABC system periplasm, encoded by LFNDFJ_17310 and LFNDFJ_17315 and LFNDFJ_17320. MetaNetX MNXR104256.
- FADH2 + 2 Salmochelin-S4-Fe-III → FAD + 2 Fe2+ + 4 H+ + 2 Salmochelin-S4 in the cytosol. Salmochelin S4 Fe III reduction Fe III unloading, no gene assigned. MetaNetX MNXR104253.
- H+ [periplasm] + Salmochelin-S4 [periplasm] → H+ [cytosol] + Salmochelin-S4 [extracellular space]. Salmochelin S4 transport secretion periplasm, no gene assigned. MetaNetX MNXR104261.
- ATP [cytosol] + H2O [cytosol] + Selenate [periplasm] → ADP [cytosol] + H+ [cytosol] + Phosphate [cytosol] + Selenate [cytosol]. Selenatenate transport via ABC system (periplasm), encoded by LFNDFJ_09005 or LFNDFJ_13260 or (LFNDFJ_02150 and LFNDFJ_02155 and LFNDFJ_02160).
- 2 H+ [periplasm] + Selenate [periplasm] → 2 H+ [cytosol] + Selenate [cytosol]. Selenate transport via proton symport (periplasm), encoded by LFNDFJ_09005. MetaNetX MNXR104328.
- ATP [cytosol] + H2O [cytosol] + Selenite [periplasm] → ADP [cytosol] + H+ [cytosol] + Phosphate [cytosol] + Selenite [cytosol]. Selenite ABC transporter (periplasm), encoded by LFNDFJ_09005.
- H+ [periplasm] + Selenite [periplasm] → H+ [cytosol] + Selenite [cytosol]. Selenite transport via proton symport (periplasm), encoded by LFNDFJ_09005. MetaNetX MNXR104445.
- H+ [periplasm] + Sulfate [periplasm] → H+ [cytosol] + Sulfate [cytosol]. Sulfate transport in via proton symport (periplasm to cytoplasm), encoded by LFNDFJ_05825. Rhea 28574, 28575; MetaNetX MNXR104466.
- ATP [cytosol] + H2O [cytosol] + Sulfate [periplasm] → ADP [cytosol] + H+ [cytosol] + Phosphate [cytosol] + Sulfate [cytosol]. Sulfate transport via ABC system (periplasm) (EC 3.6.3.25), encoded by LFNDFJ_09005 or LFNDFJ_13260. Rhea 10192, 10193; MetaNetX MNXR104655.
- ATP [cytosol] + H2O [cytosol] + Thiosulfate [periplasm] → ADP [cytosol] + H+ [cytosol] + Phosphate [cytosol] + Thiosulfate [cytosol]. Thiosulfate transport via ABC system (periplasm) (EC 3.6.3.25), encoded by LFNDFJ_09005 or LFNDFJ_13260. Rhea 29871, 29872; MetaNetX MNXR104964.
- ATP [cytosol] + Co2+ [cytosol] + H2O [cytosol] → ADP [cytosol] + Co2+ [periplasm] + H+ [cytosol] + Phosphate [cytosol]. Cobalt (Co+2) ABC transporter (periplasm), encoded by LFNDFJ_12615. Rhea 32779, 32780; MetaNetX MNXR96819.
- Co2+ [periplasm] → Co2+ [cytosol]. Cobalt transport in via permease (no H+), no gene assigned. Rhea 28578, 28579; MetaNetX MNXR96821.
- ATP [cytosol] + H2O [cytosol] + Potassium [periplasm] → ADP [cytosol] + H+ [cytosol] + Potassium [cytosol] + Phosphate [cytosol]. Potassium ABC transporter (periplasm) (EC 3.6.3.10, 3.6.3.12), encoded by LFNDFJ_10975 or LFNDFJ_10990 or (LFNDFJ_10975 and LFNDFJ_10980). Rhea 16777, 16778; MetaNetX MNXR100657.
- H+ [periplasm] + Potassium [cytosol] → H+ [cytosol] + Potassium [periplasm]. Potassium transport out via proton antiport (periplasm), encoded by LFNDFJ_12775 or LFNDFJ_12875. Rhea 29467, 29468; MetaNetX MNXR100939.
- H+ [periplasm] + Potassium [periplasm] → H+ [cytosol] + Potassium [cytosol]. Potassium transport in via proton symport (periplasm), encoded by LFNDFJ_09075. Rhea 28490, 28491; MetaNetX MNXR100951.
- ATP [cytosol] + H2O [cytosol] + Zinc [cytosol] → ADP [cytosol] + H+ [cytosol] + Phosphate [cytosol] + Zinc [periplasm]. Zinc (Zn+2) ABC transporter, efflux (periplasm) (EC 3.6.3.5), encoded by LFNDFJ_12615. Rhea 20621, 20622; MetaNetX MNXR105277.
- ATP [cytosol] + H2O [cytosol] + Zinc [periplasm] → ADP [cytosol] + H+ [cytosol] + Phosphate [cytosol] + Zinc [cytosol]. Zinc (Zn+2) transport via ABC system (periplasm) (EC 3.6.3.5), encoded by LFNDFJ_09430 or LFNDFJ_14090 or (LFNDFJ_09430 and LFNDFJ_18120). Rhea 29795, 29796; MetaNetX MNXR105281.
Boundary reactions, extracellular space, both ways: Selenite; Selenate.

Genes: LFNDFJ_12875, LFNDFJ_12615, LFNDFJ_09440, LFNDFJ_10625, LFNDFJ_09185, LFNDFJ_09190, LFNDFJ_09195, LFNDFJ_11015, LFNDFJ_14090, LFNDFJ_13260, LFNDFJ_17310, LFNDFJ_17315, LFNDFJ_17320, LFNDFJ_10975, LFNDFJ_10990, LFNDFJ_10980, LFNDFJ_09075, LFNDFJ_12775, LFNDFJ_09425, LFNDFJ_09430, LFNDFJ_18120, LFNDFJ_11385, LFNDFJ_02380, LFNDFJ_02950, LFNDFJ_05945, LFNDFJ_00285, LFNDFJ_02425, LFNDFJ_13455, LFNDFJ_07835, LFNDFJ_15855, LFNDFJ_18410, LFNDFJ_09005, LFNDFJ_02150, LFNDFJ_02155, LFNDFJ_02160, LFNDFJ_05825

Subsystem: Inorganic Ion Transport and Metabolism